KBase model GCF_000204155.1: Oxidative Phosphorylation
Organism: Micromonospora maris AB-18-032
15 reactions and 25 genes.
The model file names no subsystems; reactions are grouped by the subsystem or pathway that their identifiers have in BiGG, VMH, KEGG or MetaCyc, so a group may be only a fragment of its pathway.

reaction | equation | compartment | EC | gene rule | PMID
rxn08977_c0: quinone reductase | NADPH + H+ + Ubiquinone-8 => NADP + Ubiquinol-8 | cytosol | 1.6.5.2, 1.6.99.6 | VAB18032_RS26410 | -
rxn10118_c0: hydrogenase (ubiquinone-8: 2 protons) | 2 H+ [cytosol] + H2 [cytosol] + Ubiquinone-8 [cytosol] => 2 H+ [extracellular space] + Ubiquinol-8 [cytosol] | several | 1.18.99.1 | VAB18032_RS13370 and VAB18032_RS04160 and VAB18032_RS15810 | -
rxn10126_c0: succinate dehyrdogenase | FADH2 + Ubiquinone-8 => FAD + H+ + Ubiquinol-8 | cytosol | - | VAB18032_RS25425 and VAB18032_RS09490 and VAB18032_RS09495 and VAB18032_RS25420 | -
rxn08976_c0: quinone reductase | NADH + H+ + 2-Demethylmenaquinone 8 => NAD + 2-Demethylmenaquinol 8 | cytosol | 1.6.5.2, 1.6.5.3 | VAB18032_RS20685 and VAB18032_RS04710 and VAB18032_RS18645 | -
rxn10124_c0: NADH dehydrogenase (demethylmenaquinone-8 & 2.8 protons) | NADH [cytosol] + 3.8 H+ [cytosol] + 2-Demethylmenaquinone 8 [cytosol] <=> NAD [cytosol] + 2.8 H+ [extracellular space] + 2-Demethylmenaquinol 8 [cytosol] | several | 1.6.5.3 | VAB18032_RS26410 | -
rxn10116_c0: Glucose dehydrogenase (ubiquinone-8 as acceptor) | H2O [cytosol] + D-Glucose [cytosol] + Ubiquinone-8 [extracellular space] => H+ [cytosol] + GLCN [cytosol] + Ubiquinol-8 [extracellular space] | several | - | VAB18032_RS23255 | -
rxn10125_c0: NAD(P) transhydrogenase | NADH [cytosol] + NADP [cytosol] + 2 H+ [extracellular space] <=> NAD [cytosol] + NADPH [cytosol] + 2 H+ [cytosol] | several | 1.6.1.1 | VAB18032_RS14455 | -
rxn08979_c0: quinone reductase | NADPH + H+ + 2-Demethylmenaquinone 8 => NADP + 2-Demethylmenaquinol 8 | cytosol | 1.6.5.2, 1.6.99.6 | VAB18032_RS26410 | -
rxn10114_c0: formate dehydrogenase (quinone-8: 2 protons) | Formate [cytosol] + 3 H+ [cytosol] + Ubiquinone-8 [cytosol] => CO2 [cytosol] + 2 H+ [extracellular space] + Ubiquinol-8 [cytosol] | several | 1.2.2.1 | VAB18032_RS16135 and VAB18032_RS16145 and VAB18032_RS16140 | -
rxn10120_c0: Nitrate reductase (Ubiquinol-8) | 2 H+ [cytosol] + Nitrate [cytosol] + Ubiquinol-8 [cytosol] => H2O [cytosol] + 2 H+ [extracellular space] + Nitrite [cytosol] + Ubiquinone-8 [cytosol] | several | 1.7.99.4 | VAB18032_RS25920 | -
rxn10121_c0: Nitrate reductase (Menaquinol-8) | 2 H+ [cytosol] + Nitrate [cytosol] + Menaquinol 8 [cytosol] <=> H2O [cytosol] + 2 H+ [extracellular space] + Nitrite [cytosol] + Menaquinone 8 [cytosol] | several | - | (VAB18032_RS25930 and VAB18032_RS25925) or VAB18032_RS25920 | -
rxn08971_c0: NADH dehydrogenase (menaquinone-8 & 0 protons) | NADH + H+ + Menaquinone 8 => NAD + Menaquinol 8 | cytosol | 1.6.5.3 | VAB18032_RS20685 and VAB18032_RS04710 and VAB18032_RS18645 | -
rxn10806_c0: cytochrome oxidase bd (menaquinol-8: 2 protons) | 0.5 O2 [cytosol] + 2 H+ [cytosol] + Menaquinol 8 [cytosol] => H2O [cytosol] + 2 H+ [extracellular space] + Menaquinone 8 [cytosol] | several | - | VAB18032_RS22185 or (VAB18032_RS13370 and VAB18032_RS04160 and VAB18032_RS15810) or VAB18032_RS22190 or (VAB18032_RS15815 and VAB18032_RS04155 and VAB18032_RS30080) or VAB18032_RS09500 | -
rxn10123_c0: NADH dehydrogenase (menaquinone-8 & 2 protons) | NADH [cytosol] + 3 H+ [cytosol] + Menaquinone 8 [cytosol] => NAD [cytosol] + 2 H+ [extracellular space] + Menaquinol 8 [cytosol] | several | 1.6.5.3 | VAB18032_RS26410 | -
rxn08978_c0: NADPH Quinone Reductase (Menaquinone-8) | NADPH + H+ + Menaquinone 8 => NADP + Menaquinol 8 | cytosol | 1.6.99.6 | VAB18032_RS26410 | -